Lactobacillus plantarum strain I08 (Tjmoutinho/Lactobacillus): Carbon fixation in photosynthetic organisms
Organism: Lactiplantibacillus plantarum
4 reactions and 6 genes.
The model file names no subsystems; reactions are grouped by the subsystem or pathway that their identifiers have in BiGG, VMH, KEGG or MetaCyc, so a group may be only a fragment of its pathway.

- Sedoheptulose 1,7-bisphosphate ⇌ Glycerone-phosphate + D-Erythrose4-phosphate in the cytosol. Sedoheptulose 1,7-bisphosphate D-glyceraldehyde-3-phosphate-lyase (EC 4.1.2.-, 4.1.2.13), encoded by 1590_._340_._peg_._512.
- D-fructose-6-phosphate + Glyceraldehyde3-phosphate ⇌ D-Xylulose5-phosphate + D-Erythrose4-phosphate in the cytosol. D-Fructose 6-phosphate:D-glyceraldehyde-3-phosphate glycolaldehyde transferase (EC 2.2.1.1), encoded by 1590_._340_._peg_._122 or 1590_._340_._peg_._1602.
- H2O + Sedoheptulose 1,7-bisphosphate → Phosphate + Sedoheptulose7-phosphate in the cytosol. Sedoheptulose 1,7-bisphosphate 1-phosphohydrolase (EC 3.1.3.11, 3.1.3.37), encoded by 1590_._340_._peg_._2693.
- Phosphate + D-fructose-6-phosphate → H2O + Acetylphosphate + D-Erythrose4-phosphate in the cytosol. D-fructose-6-phosphate D-erythrose-4-phosphate-lyase (adding phosphate; acetyl-phosphate-forming) (EC 4.1.2.22), encoded by 1590_._340_._peg_._134 or 1590_._340_._peg_._2311.